Aromatic Compound degradation in an organism or community that the file does not name
Subsystem of E3R01 (sirno/niche_expansion_data), a genome-scale metabolic model of an organism or community that the file does not name. It holds 7 reactions and 2 genes.
The model file names no subsystems; reactions are grouped by the subsystem or pathway that their identifiers have in BiGG, VMH, KEGG or MetaCyc, so a group may be only a fragment of its pathway.

- NAD+ + Benzyl alcohol ⇌ H+ + NADH + Benzaldehyde in the cytosol. Benzyl alcohol dehydrogenase (EC 1.1.1.90), no gene assigned.
- H2O + NAD+ + Benzaldehyde → 2 H+ + NADH + Benzoate in the cytosol. Benzaldehyde dehydrogenase (EC 1.2.1.29), encoded by SEED_fig_6666666_289140_peg_2296.
- 4 H+ + Succinyl-CoA + Benzoate ⇌ Succinate + Benzoyl-CoA in the cytosol. Succinyl:benzoate CoA transferase, no gene assigned.
- 4-Hydroxybenzoate + Succinyl-CoA ⇌ Succinate + 4 hydroxybenoyl CoA in the cytosol. Succinyl:4-hydroxybenzoate CoA transferase, no gene assigned.
- 6 H+ + 4 hydroxybenoyl CoA + Ferredoxin (reduced form 4:2) → H2O + Benzoyl-CoA + Ferredoxin (oxidized form 4:2) in the cytosol. 4-hydroxybenzoylCoA reducatse, encoded by SEED_fig_6666666_289140_peg_1027.
- H2O + P-Cresol + 2 Periplasmic cytochromes c type oxidized → 2 H+ + 4-Hydroxy-benzyl alcohol + 2 Periplasmic cytochromes c type - reduced in the periplasm. P-cresol methylhydroxylase (membrane bound, enzyme), no gene assigned.
- H2O + NAD+ + 4-Hydroxybenzaldehyde → 4-Hydroxybenzoate + 2 H+ + NADH in the cytosol. VNDH 2 (EC 1.2.1.64), encoded by SEED_fig_6666666_289140_peg_2296.